One subsystem of Path2Models BMID000000140284, a genome-scale metabolic model of Brevundimonas subvibrioides (strain ATCC 15264 / DSM 4735 / LMG 14903 / NBRC 16000 / CB 81): 16 reactions and 17 genes.
The model assigns no subsystems; reactions are grouped by the KEGG pathway of their KEGG reaction, so a group may be only a fragment of its pathway. Arrows are two-way because the pipeline did not curate directions.

1. D-fructose-1,6-bisphosphate D-glyceraldehyde-3-phosphate-lyase (glycerone-phosphate-forming), EC 4.1.2.13
   D-fructofuranose 1,6-bisphosphate(4-) <=> D-glyceraldehyde 3-phosphate + glycerone phosphate  (intracellular)
   Genes: Bresu_1281 or MetaCyc_GHJJ_1293_MONOMER
   KEGG R01068, R01070

2. D-glyceraldehyde-3-phosphate aldose-ketose-isomerase, EC 5.3.1.1
   glycerone phosphate <=> D-glyceraldehyde 3-phosphate  (intracellular)
   Genes: Bresu_2137 or MetaCyc_GHJJ_2168_MONOMER
   KEGG R01015

3. D-Fructose 1-phosphate D-glyceraldehyde-3-phosphate-lyase, EC 4.1.2.13
   D-glyceraldehyde + glycerone phosphate <=> D-fructofuranose 1-phosphate(2-)  (intracellular)
   Genes: Bresu_1281 or MetaCyc_GHJJ_1293_MONOMER
   KEGG R02568

4. D-Fructose-1,6-bisphosphate 1-phosphohydrolase, EC 3.1.3.11
   H2O + D-fructofuranose 1,6-bisphosphate(4-) <=> beta-D-fructofuranose 6-phosphate(2-) + phosphate  (intracellular)
   Genes: Bresu_1911 or MetaCyc_GHJJ_1937_MONOMER
   KEGG R00762, R04780

5. ATP:D-fructose 6-phosphotransferase, EC 2.7.1.1, 2.7.1.4
   H(+) + ADP + beta-D-fructofuranose 6-phosphate(2-) <=> beta-D-fructofuranose + ATP  (intracellular)
   Genes: Bresu_1679 or Bresu_2835 or Bresu_2931
   KEGG R00760, R00867

6. D-Mannitol:NAD+ 2-oxidoreductase, EC 1.1.1.11, 1.1.1.67
   H(+) + NADH(2-) + beta-D-fructofuranose <=> D-mannitol + NAD(+)  (intracellular)
   Genes: Bresu_2841
   KEGG R00868

7. ATP:D-fructose-6-phosphate 1-phosphotransferase, EC 2.7.1.11
   H(+) + D-fructofuranose 1,6-bisphosphate(4-) + ADP <=> ATP + beta-D-fructofuranose 6-phosphate(2-)  (intracellular)
   Genes: Bresu_1911
   KEGG R00756, R04779

8. diphosphate:D-fructose-6-phosphate 1-phosphotransferase, EC 2.7.1.90
   H(+) + D-fructofuranose 1,6-bisphosphate(4-) + phosphate <=> diphosphate(3-) + beta-D-fructofuranose 6-phosphate(2-)  (intracellular)
   Genes: Bresu_1911
   KEGG R00764, R02073

9. D-mannose-6-phosphate aldose-ketose-isomerase, EC 5.3.1.8
   beta-D-fructofuranose 6-phosphate(2-) <=> D-mannopyranose 6-phosphate(2-)  (intracellular)
   Genes: MetaCyc_GHJJ_3329_MONOMER
   KEGG R00772, R01819

10. Protein-N(pai)-phosphohistidine:sugar N(pai)-phosphotransferase, EC 2.7.1.69
   2 H(+) + D-mannopyranose 6-phosphate(2-) + Protein histidine <=> D-mannopyranose + Protein N(pi)-phospho-L-histidine  (intracellular)
   Genes: Bresu_0262
   KEGG R02630

11. ATP:D-mannose 6-phosphotransferase, EC 2.7.1.1, 2.7.1.7
   H(+) + D-mannopyranose 6-phosphate(2-) + ADP <=> D-mannopyranose + ATP  (intracellular)
   Genes: Bresu_0262
   KEGG R01326

12. D-mannose 6-phosphate 1,6-phosphomutase, EC 5.4.2.8
   alpha-D-mannose 1-phosphate(2-) <=> D-mannopyranose 6-phosphate(2-)  (intracellular)
   Genes: Bresu_0273 or MetaCyc_GHJJ_487_MONOMER
   KEGG R01818

13. GTP:alpha-D-mannose-1-phosphate guanylyltransferase, EC 2.7.7.13
   H(+) + GTP + alpha-D-mannose 1-phosphate(2-) <=> diphosphate(3-) + GDP-alpha-D-mannose  (intracellular)
   Genes: MetaCyc_GHJJ_3329_MONOMER
   KEGG R00885

14. GDP-mannose 4,6-hydro-lyase (GDP-4-dehydro-6-deoxy-D-mannose-forming), EC 4.2.1.47
   H2O + GDP-4-dehydro-6-deoxy-alpha-D-mannose(2-) <=> GDP-alpha-D-mannose  (intracellular)
   Genes: Bresu_3278 or MetaCyc_GHJJ_3335_MONOMER
   KEGG R00888

15. L-Rhamnonate hydro-lyase, EC 4.2.1.90
   H2O + 2-dehydro-3-deoxy-L-rhamnonate <=> L-rhamnonate  (intracellular)
   Genes: Bresu_2869
   KEGG R03774

16. R02438
   L-rhamnofuranose <=> L-rhamnopyranose  (intracellular)
   KEGG R02438

Subsystem: Fructose and mannose metabolism